Peptidoglycan biosynthesis in Latilactobacillus sakei
Subsystem of Lactobacillus sakei strain FAM18311 (Tjmoutinho/Lactobacillus), a genome-scale metabolic model of Latilactobacillus sakei. It holds 7 reactions and 5 genes.
The model file names no subsystems; reactions are grouped by the subsystem or pathway that their identifiers have in BiGG, VMH, KEGG or MetaCyc, so a group may be only a fragment of its pathway.

reaction | equation | compartment | EC | gene rule | PMID
rxn02009_c: UDP-N-acetylmuramoyl-L-alanyl-D-glutamate:L-lysine gamma-ligase (ADP-forming) | ATP + L-Lysine + UDP-N-acetylmuramoyl-L-alanyl-D-glutamate ⇌ ADP + Phosphate + H+ + UDP-N-acetylmuramoyl-L-alanyl-D-glutamyl-L-lysine | cytosol | 6.3.2.7 | 1599__SBML_DOT8SBML_DOT__peg_._1401 | -
rxn03901_c: Undecaprenyl-diphosphate phosphohydrolase | H2O + Bactoprenyl diphosphate → Phosphate + 2 H+ + Undecaprenylphosphate | cytosol | 3.6.1.27 | 1599__SBML_DOT8SBML_DOT__peg_._1515 | -
rxn03903_c: UDPMurAc(oyl-L-Ala-D-gamma-Glu-L-Lys-D-Ala-D-Ala):undecaprenyl-phosphate phospho-N-acetylmuramoyl-pentapeptide-transferase | Undecaprenylphosphate + UDPMurAc(oyl-L-Ala-D-gamma-Glu-L-Lys-D-Ala-D-Ala) ⇌ UMP + MurAc(oyl-L-Ala-D-gamma-Glu-L-Lys-D-Ala-D-Ala)-diphospho- undecaprenol | cytosol | 2.7.8.13 | 1599__SBML_DOT8SBML_DOT__peg_._734 | -
rxn03904_c: UDP-N-acetylmuramoyl-L-alanyl-gamma-D-glutamyl-meso-2,6-diaminopimeloyl-D-alanyl-D-alanine:undecaprenyl-phosphate phospho-N-acetylmuramoyl-pentapeptide-transferase | Undecaprenylphosphate + UDP-N-acetylmuramoyl-L-alanyl-D-glutamyl-6-carboxy-L-lysyl-D-alanyl- D-alanine ⇌ UMP + Undecaprenyl-diphospho-N-acetylmuramoyl-L-alanyl-D-glutamyl-meso-2-6-diaminopimeloyl-D-alanyl-D-alanine | cytosol | 2.7.8.13 | 1599__SBML_DOT8SBML_DOT__peg_._734 | -
rxn03408_c: UDP-N-acetyl-D-glucosamine:undecaprenyl-diphospho-N-acetylmuramoyl-L-alanyl-gamma-D-glutamyl-meso-2,6-diaminopimeloyl-D-alanyl-D-alanine 4-beta-N-acetylglucosaminlytransferase | UDP-N-acetylglucosamine + Undecaprenyl-diphospho-N-acetylmuramoyl-L-alanyl-D-glutamyl-meso-2-6-diaminopimeloyl-D-alanyl-D-alanine ⇌ UDP + Undecaprenyl-diphospho-N-acetylmuramoyl--N-acetylglucosamine-L-ala-D-glu-meso-2-6-diaminopimeloyl-D-ala-D-ala | cytosol | 2.4.1.227 | 1599__SBML_DOT8SBML_DOT__peg_._736 | -
rxn03933_c: UDP-N-acetyl-D-glucosamine:N-acetyl-alpha-D-muramyl(oyl-L-Ala-gamma-D-Glu-L-Lys-D-Ala-D-Ala)-diphosphoundecaprenol 4-beta-N-acetylglucosaminlytransferase | UDP-N-acetylglucosamine + MurAc(oyl-L-Ala-D-gamma-Glu-L-Lys-D-Ala-D-Ala)-diphospho- undecaprenol ⇌ UDP + Undecaprenyl-diphospho-N-acetylmuramoyl-(N-acetylglucosamine)-L-alanyl-gamma-D-glutamyl-L-lysyl-D-alanyl-D-alanine | cytosol | 2.4.1.227 | 1599__SBML_DOT8SBML_DOT__peg_._736 | -
rxn03407_c: Undecaprenyl-diphospho-N-acetylmuramoyl-(N-acetylglucosamine)-L-alanyl-gamma-D-glutamyl-L-lysyl-D-alanyl-D-alanine:ammonia ligase (ADP-forming) | ATP + NH3 + Undecaprenyl-diphospho-N-acetylmuramoyl-(N-acetylglucosamine)-L-alanyl-gamma-D-glutamyl-L-lysyl-D-alanyl-D-alanine → ADP + Phosphate + H+ + Undecaprenyl-diphospho-N-acetylmuramoyl-(N-acetylglucosamine)-L-alanyl-D-isoglutaminyl-L-lysyl-D-alanyl-D-alanine | cytosol | 6.3.5.- | 1599__SBML_DOT8SBML_DOT__peg_._1390 | -